sucrose biosynthesis III in an organism or community that the file does not name
Subsystem of Leptolyngbya_sp.O-77 (paromita98/RECONSTRUCTION-OF-GENOME-SCALE-METABOLIC-MODEL), a genome-scale metabolic model of an organism or community that the file does not name. It holds 7 reactions and 3 genes.

reaction | equation | compartment | EC | gene rule | PMID
D-glucose-6-phosphate aldose-ketose-isomerase | D-glucose-6-phosphate <-> D-fructose-6-phosphate | cytosol | 5.3.1.9 | NZ_AP017367_1_1253270_1251738 | -
UDPglucose:D-fructose-6-phosphate 2-alpha-D-glucosyltransferase | UDP-glucose + D-fructose-6-phosphate -> UDP + 6-Phosphosucrose | cytosol | 2.4.1.14 | NZ_AP017367_1_1031682_1033784 | -
sucrose-6F-phosphate phosphohydrolase | H2O + 6-Phosphosucrose -> Phosphate + Sucrose | cytosol | 3.1.3.24 | NZ_AP017367_1_1031676_1033778 | -
UDP-glucose:D-fructose-6-phosphate 2-alpha-D-glucosyltransferase | UDP-glucose + 6-O-phosphonato-beta-D-fructofuranose <-> UDP + 6-Phosphosucrose | cytosol | 2.4.1.14 | NZ_AP017367_1_1031682_1033784 | -
beta-D-Glucose 6-phosphate ketol-isomerase | beta-D-Glucose 6-phosphate <-> D-fructose-6-phosphate | cytosol | 5.3.1.9 | NZ_AP017367_1_1253270_1251738 | -
alpha-D-Glucose 6-phosphate ketol-isomerase | D-glucose-6-phosphate <-> beta-D-Glucose 6-phosphate | cytosol | 5.3.1.9 | NZ_AP017367_1_1253270_1251738 | -
alpha-D-Glucose 6-phosphate ketol-isomerase | 6-O-phosphonato-alpha-D-glucopyranose <-> 6-O-phosphonato-beta-D-fructofuranose | cytosol | 5.3.1.9 | NZ_AP017367_1_1253270_1251738 | -

Genes: NZ_AP017367_1_1031682_1033784, NZ_AP017367_1_1253270_1251738, NZ_AP017367_1_1031676_1033778